Cardiolipin Biosynthesis CL(14:1(11Z)/16:1(11Z)/18:1(9Z)/18:1(11Z)) (SMP0009262, PW010120)

Organism: Saccharomyces cerevisiae
Category: Metabolic

Summary
The biosynthesis of cardiolipin (CL) begins in the endoplasmic reticulum. Glycerone phosphate interacts with an NADPH resulting in the release of NADP and glycerol 3-phosphate. Glycerol 3-phosphate reacts with glycerol-3-phosphate O-acyltransferase resulting in the release of 1-acyl-sn-glycerol 3-phosphate (lysophosphatidic acid or LysoPA). The resulting compound reacts with an acyl-CoA via lysophosphatidate acyltransferase, resulting in the release of a phosphatidic acid (PA or 1,2-diacyl-sn-glycerol 3-phosphate). Phosphatidic acid is transported to the mitochondrial outer membrane. Once in, it gets transported into the mitochondrial inner membrane. The phosphatidic acid reacts with cytidine triphosphate through a phosphatidate cytidyltransferase resulting in the release of a CDP-diacylglycerol (CDP-DG). The resulting compound reacts with a glycerol 3-phosphate through a CDP-diacylglycerol-glycerol-3-phosphate 3-phosphatidyltransferase resulting in the release of cytidine monophosphate and phosphatidylglycerophosphate (PGP). PGP reacts with phosphatidylglycerophosphatase GEP4 resulting in the release of phosphatidylglycerol (PG). PG reacts with a CDP-DG through a cardiolipin synthase resulting in the release of CL and cytidine monophosphate. Cardiolipin remodelling begins with the removal of an acyl chain to form 1-monolysocardiolipin (1-MLCL) via the lipase Cld1p. This is followed by the enzyme Taz1p transferring an acyl chain from a phospholipid (e.g. phosphatidylcholine) to reform cardiolipin.

Proteins
Glycerol-3-phosphate O-acyltransferase 2 (GPT2, P36148); Glycerol-3-phosphate O-acyltransferase 1 (SCT1, P32784); acyl-CoA:lyso-phospholipid acyltransferase (ALE1, Q08548); Probable 1-acyl-sn-glycerol-3-phosphate acyltransferase (SLC1, P33333); Lipase 4 (TGL4, P36165); Lysophosphatidic acid:oleoyl-CoA acyltransferase 1 (LOA1, Q06508); Lipase 5 (TGL5, Q12043); CDP-diacylglycerol--glycerol-3-phosphate 3-phosphatidyltransferase (PGS1, P25578); Phosphatidate cytidylyltransferase, mitochondrial (TAM41, P53230); Phosphatidylglycerophosphatase GEP4, mitochondrial (GEP4, P38812); Protein UPS1, mitochondrial (UPS1, Q05776); Mitochondrial distribution and morphology protein 34 (MDM34, P53083); Phosphatidate cytidylyltransferase (CDS1, P38221); Mitochondrial distribution and morphology protein 35 (MDM35, O60200); Maintenance of mitochondrial morphology protein 1 (MMM1, P41800); Mitochondrial distribution and morphology protein 10 (MDM10, P18409); Mitochondrial distribution and morphology protein 12 (MDM12, Q92328); Cardiolipin synthase (CMP-forming) (CRD1, Q07560); lipase Cldp1 (CENPK1137D_3078, N1P9W4); transacylase Taz1p (CENPK1137D_1833, N1NWI7)

Metabolites
(2E)-Hexadecenoyl-CoA; 1-MLCL(0:0/16:0/16:0/16:0); 1-palmitoylglycerol 3-phosphate; 2-MLCL(16:0/16:0/16:0/0:0); CDP-DG(14:1(11Z)/16:1(11Z)); CDP-DG(18:1(9Z)/18:1(11Z)); CL(14:1(11Z)/16:1(11Z)/18:1(9Z)/18:1(11Z)); Coenzyme A; Cytidine monophosphate; Cytidine triphosphate; Glycerol 3-phosphate; Glycerone phosphate; Hydrogen Ion; NADP; NADPH; PA(14:1(11Z)/16:1(11Z)); PG(14:1(11Z)/16:1(11Z)); PGP(14:1(11Z)/16:1(11Z)); Palmityl-CoA; Phosphate; Pyrophosphate; Water

Reactions and transport
1. Hydrogen Ion + Glycerone phosphate + NADPH => NADP + Glycerol 3-phosphate
2. (2E)-Hexadecenoyl-CoA + Glycerol 3-phosphate => Coenzyme A + 1-palmitoylglycerol 3-phosphate; catalyst: Glycerol-3-phosphate O-acyltransferase (GPT2, SCT1)
3. Palmityl-CoA + 1-palmitoylglycerol 3-phosphate => Coenzyme A + PA(14:1(11Z)/16:1(11Z)); catalyst: oleoyl-CoA: lysophosphatidate acyltransferase (LOA1, ALE1, TGL4, SLC1, TGL5)
4. Transport: PA(14:1(11Z)/16:1(11Z)) [Endoplasmic Reticulum] => PA(14:1(11Z)/16:1(11Z)) [Mitochondrial Outer Membrane]; transporter: ERMES COMPLEX (MMM1, MDM12, MDM10, MDM34)
5. Transport: PA(14:1(11Z)/16:1(11Z)) [Mitochondrial Outer Membrane] => PA(14:1(11Z)/16:1(11Z)) [Inner Membrane]; transporter: Ups1/Mdm35p heterodimer (UPS1, MDM35)
6. Cytidine triphosphate + Hydrogen Ion + PA(14:1(11Z)/16:1(11Z)) => CDP-DG(14:1(11Z)/16:1(11Z)) + Pyrophosphate; catalyst: Phosphatidate cytidylyltransferase (CDS1, TAM41); EC 2.7.7.41
7. CDP-DG(14:1(11Z)/16:1(11Z)) + Glycerol 3-phosphate => Cytidine monophosphate + Hydrogen Ion + PGP(14:1(11Z)/16:1(11Z)); catalyst: CDP-diacylglycerol--glycerol-3-phosphate 3-phosphatidyltransferase (PGS1); EC 2.7.8.5
8. Water + PGP(14:1(11Z)/16:1(11Z)) => PG(14:1(11Z)/16:1(11Z)) + Phosphate; catalyst: Phosphatidylglycerophosphatase GEP4, mitochondrial (GEP4); EC 3.1.3.27
9. PG(14:1(11Z)/16:1(11Z)) + CDP-DG(18:1(9Z)/18:1(11Z)) => Cytidine monophosphate + CL(14:1(11Z)/16:1(11Z)/18:1(9Z)/18:1(11Z)) + Hydrogen Ion; catalyst: Cardiolipin synthase (CMP-forming) (CRD1); EC 2.7.8.41
10. CL(14:1(11Z)/16:1(11Z)/18:1(9Z)/18:1(11Z)) => CL(14:1(11Z)/16:1(11Z)/18:1(9Z)/18:1(11Z)) (the change is not specified)
11. CL(14:1(11Z)/16:1(11Z)/18:1(9Z)/18:1(11Z)) => 1-MLCL(0:0/16:0/16:0/16:0); catalyst: lipase Cldp1 (CENPK1137D_3078)
12. 1-MLCL(0:0/16:0/16:0/16:0) => 2-MLCL(16:0/16:0/16:0/0:0)
13. 2-MLCL(16:0/16:0/16:0/0:0) => 2-MLCL(16:0/16:0/16:0/0:0) (the change is not specified)
14. 2-MLCL(16:0/16:0/16:0/0:0) => CL(14:1(11Z)/16:1(11Z)/18:1(9Z)/18:1(11Z)); catalyst: transacylase Taz1p (CENPK1137D_1833)